Cardiolipin Biosynthesis CL(11:0/16:0/16:0/19:0) (SMP0259038)

Organism: Mus musculus
Category: Metabolite Pathway / Metabolic

Summary
Cardiolipin (CL) is an important component of the inner mitochondrial membrane where it constitutes about 20% of the total lipid composition. It is essential for the optimal function of numerous enzymes that are involved in mitochondrial energy metabolism (Wikipedia). Cardiolipin biosynthesis occurs mainly in the mitochondria, but there also exists an alternative synthesis route for CDP-diacylglycerol that takes place in the endoplasmic reticulum. This second route may supplement this pathway. All membrane-localized enzymes are coloured dark green in the image. First, dihydroxyacetone phosphate (or glycerone phosphate) from glycolysis is used by the cytosolic enzyme glycerol-3-phosphate dehydrogenase [NAD(+)] to synthesize sn-glycerol 3-phosphate. Second, the mitochondrial outer membrane enzyme glycerol-3-phosphate acyltransferase esterifies an acyl-group to the sn-1 position of sn-glycerol 3-phosphate to form 1-acyl-sn-glycerol 3-phosphate (lysophosphatidic acid or LPA). Third, the enzyme 1-acyl-sn-glycerol-3-phosphate acyltransferase converts LPA into phosphatidic acid (PA or 1,2-diacyl-sn-glycerol 3-phosphate) by esterifying an acyl-group to the sn-2 position of the glycerol backbone. PA is then transferred to the inner mitochondrial membrane to continue cardiolipin synthesis. Fourth, magnesium-dependent phosphatidate cytidylyltransferase catalyzes the conversion of PA into CDP-diacylglycerol. Fifth, CDP-diacylglycerol--glycerol-3-phosphate 3-phosphatidyltransferase synthesizes phosphatidylglycerophosphate (PGP). Sixth, phosphatidylglycerophosphatase and protein-tyrosine phosphatase dephosphorylates PGP to form phosphatidylglycerol (PG). Last, cardiolipin synthase catalyzes the synthesis of cardiolipin by transferring a phosphatidyl group from a second CDP-diacylglycerol to PG. It requires a divalent metal cation cofactor.

Proteins
Glycerol-3-phosphate dehydrogenase [NAD(+)], cytoplasmic (Gpd1, P13707); Glycerol-3-phosphate dehydrogenase [NAD(+)], cytoplasmic (Gpd1, Q5DTS5); 1-Acyl-sn-glycerol-3-phosphate acyltransferase epsilon (Agpat5, Q9D1E8); 1-acyl-sn-glycerol-3-phosphate acyltransferase epsilon (Agpat5, Q8CGN6); Phosphatidate cytidylyltransferase 2 (Cds2, Q99L43); Phosphatidate cytidylyltransferase 2 (Cds2, Q6NSU1); CDP-diacylglycerol--glycerol-3-phosphate 3-phosphatidyltransferase, mitochondrial (Pgs1, Q8BHF7); CDP-diacylglycerol--glycerol-3-phosphate 3-phosphatidyltransferase, mitochondrial (Pgs1, Q8R4R7); Phosphatidylglycerophosphatase and protein-tyrosine phosphatase 1 (Ptpmt1, Q66GT5); Phosphatidylglycerophosphatase and protein-tyrosine phosphatase 1 (Ptpmt1, Q9D622); Glycerol-3-phosphate acyltransferase; Cardiolipin synthase

Genes in the diagram
Gpam, Crls1

Metabolites
Coenzyme A; Cytidine monophosphate; Cytidine triphosphate; Dihydroxyacetone phosphate; Glycerol 3-phosphate; Hydrogen Ion; NAD; NADH; PG(16:0/16:0); Phosphate; Pyrophosphate; Undecanoyl-CoA; Water

Reactions among these elements
1. Dihydroxyacetone phosphate + NADH => Glycerol 3-phosphate + NAD; catalysed by Glycerol-3-phosphate dehydrogenase [NAD(+)], cytoplasmic (Gpd1)

References
PMID 3027100, PMID 3755721, PMID 3015943, PMID 1721057, PMID 16682971, PMID 16141072